One subsystem of Path2Models BMID000000140762, a genome-scale metabolic model of Chlorobium phaeobacteroides (strain DSM 266): 37 reactions and 42 genes.
The model assigns no subsystems; reactions are grouped by the KEGG pathway of their KEGG reaction, so a group may be only a fragment of its pathway. Arrows are two-way because the pipeline did not curate directions.

reaction | equation | compartment | EC | gene rule | PMID
D-fructose-1,6-bisphosphate D-glyceraldehyde-3-phosphate-lyase (glycerone-phosphate-forming) | D-fructofuranose 1,6-bisphosphate(4-) ⇌ D-glyceraldehyde 3-phosphate + glycerone phosphate | intracellular | 4.1.2.13 | Cpha266_1329 or MetaCyc_GHX4_196_MONOMER or MetaCyc_GHX4_1357_MONOMER or MetaCyc_GHX4_2042_MONOMER | -
D-glyceraldehyde-3-phosphate:NAD+ oxidoreductase (phosphorylating) | H(+) + NADH(2-) + 3-phosphonato-D-glyceroyl phosphate(4-) ⇌ D-glyceraldehyde 3-phosphate + NAD(+) + phosphate | intracellular | 1.2.1.12, 1.2.1.13, 1.2.1.59 | Cpha266_1870 or MetaCyc_GHX4_1907_MONOMER | -
D-glyceraldehyde-3-phosphate aldose-ketose-isomerase | glycerone phosphate ⇌ D-glyceraldehyde 3-phosphate | intracellular | 5.3.1.1 | Cpha266_1852 or MetaCyc_GHX4_1889_MONOMER | -
D-glyceraldehyde-3-phosphate:NADP+ oxidoreductase (phosphorylating) | H(+) + 3-phosphonato-D-glyceroyl phosphate(4-) + NADPH ⇌ NADP(+) + D-glyceraldehyde 3-phosphate + phosphate | intracellular | 1.2.1.13, 1.2.1.59 | Cpha266_1870 | -
Acetaldehyde:NADP+ oxidoreductase | H2O + NADP(+) + acetaldehyde ⇌ 2 H(+) + acetate + NADPH | intracellular | 1.2.1.3, 1.2.1.4, 1.2.1.5 | Cpha266_2158 | -
Acetate:CoA ligase (AMP-forming) | diphosphate(3-) + AMP + acetyl-CoA(4-) ⇌ CoA + acetate + ATP | intracellular | 6.2.1.1 | Cpha266_0550 or MetaCyc_GHX4_561_MONOMER | -
Acetaldehyde:NAD+ oxidoreductase | H2O + acetaldehyde + NAD(+) ⇌ 2 H(+) + NADH(2-) + acetate | intracellular | 1.17.1.4, 1.2.1.18, 1.2.1.19, 1.2.1.21, 1.2.1.22, 1.2.1.24, 1.2.1.28, 1.2.1.3, 1.2.1.31, 1.2.1.32, 1.2.1.36, 1.2.1.39, 1.2.1.41, 1.2.1.46, 1.2.1.47, 1.2.1.48, 1.2.1.5, 1.2.1.69, 1.2.1.8, 1.5.1.12 | Cpha266_2158 or MetaCyc_GHX4_2110_MONOMER or MetaCyc_GHX4_2199_MONOMER | -
Acetate:CoA ligase (ADP-forming) | CoA + acetate + ATP ⇌ acetyl-CoA(4-) + ADP + phosphate | intracellular | 6.2.1.13 | Cpha266_0550 | -
pyruvate:ferredoxin 2-oxidoreductase (CoA-acetylating) | H(+) + CO(2) + reduced ferredoxin + acetyl-CoA(4-) ⇌ CoA + oxidized ferredoxin + pyruvate | intracellular | 1.2.7.-, 1.2.7.1 | Cpha266_0571 or Cpha266_0726 or Cpha266_1632 | -
pyruvate:thiamin diphosphate acetaldehydetransferase (decarboxylating) | H(+) + H(+) + pyruvate + Thiamine diphosphate ⇌ CO(2) + 2-Hydroxyethyl-ThPP | intracellular | 1.2.4.1, 2.2.1.6, 4.1.1.1 | Cpha266_0852 or Cpha266_0853 or Cpha266_0726 or Cpha266_1632 | -
R03270 | H(+) + [Dihydrolipoyllysine-residue acetyltransferase] S-acetyldihydrolipoyllysine + Thiamine diphosphate ⇌ 2-Hydroxyethyl-ThPP + Enzyme N6-(lipoyl)lysine | intracellular | 1.2.4.1 | Cpha266_0726 or Cpha266_1632 | -
enzyme N6-(dihydrolipoyl)lysine:NAD+ oxidoreductase | H(+) + NADH(2-) + Enzyme N6-(lipoyl)lysine ⇌ dihydrolipoylprotein + NAD(+) | intracellular | 1.8.1.4 | Cpha266_0726 or Cpha266_1632 or Cpha266_0240 or Cpha266_0241 | -
acetyl-CoA:enzyme N6-(dihydrolipoyl)lysine S-acetyltransferase | dihydrolipoylprotein + acetyl-CoA(4-) ⇌ CoA + [Dihydrolipoyllysine-residue acetyltransferase] S-acetyldihydrolipoyllysine | intracellular | 2.3.1.12 | Cpha266_0726 or Cpha266_1632 | -
(S)-Lactate:NAD+ oxidoreductase | H(+) + NADH(2-) + pyruvate ⇌ (S)-lactate + NAD(+) | intracellular | 1.1.1.27 | MetaCyc_GHX4_1937_MONOMER | -
ethanol:NAD+ oxidoreductase | H(+) + NADH(2-) + acetaldehyde ⇌ ethanol + NAD(+) | intracellular | 1.1.1.1, 1.1.1.6, 1.1.1.71, 1.1.1.78 | - | -
GTP:oxaloacetate carboxy-lyase (adding GTP;phosphoenolpyruvate-forming) | H(+) + oxaloacetate + GTP ⇌ CO(2) + GDP(2-) + phosphoenolpyruvate | intracellular | 4.1.1.32 | Cpha266_0051 or Cpha266_0559 or MetaCyc_GHX4_52_MONOMER | -
ITP:oxaloacetate carboxy-lyase (adding ITP; phosphoenolpyruvate-forming) | H(+) + CO(2) + phosphoenolpyruvate + IDP ⇌ ITP(3-) + oxaloacetate | intracellular | 4.1.1.32, 4.1.1.49 | Cpha266_0051 or Cpha266_0559 | -
ATP:oxaloacetate carboxy-lyase (transphosphorylating;phosphoenolpyruvate-forming) | CO(2) + ADP + phosphoenolpyruvate ⇌ ATP + oxaloacetate | intracellular | 4.1.1.49 | Cpha266_0051 or Cpha266_0559 | -
2-phospho-D-glycerate hydro-lyase (phosphoenolpyruvate-forming) | H2O + phosphoenolpyruvate ⇌ 2-phospho-D-glycerate | intracellular | 4.2.1.11 | Cpha266_0223 or MetaCyc_GHX4_225_MONOMER | -
2-Phospho-D-glycerate 2,3-phosphomutase | 3-phospho-D-glycerate ⇌ 2-phospho-D-glycerate | intracellular | 5.4.2.1, 5.4.2.4 | Cpha266_0627 or MetaCyc_GHX4_638_MONOMER | -
ATP:pyruvate 2-O-phosphotransferase | pyruvate + ATP ⇌ H(+) + ADP + phosphoenolpyruvate | intracellular | 2.7.1.40 | Cpha266_2368 | -
ATP:D-fructose-6-phosphate 1-phosphotransferase | H(+) + D-fructofuranose 1,6-bisphosphate(4-) + ADP ⇌ ATP + beta-D-fructofuranose 6-phosphate(2-) | intracellular | 2.7.1.11 | Cpha266_0589 or Cpha266_2597 or Cpha266_0686 or MetaCyc_GHX4_600_MONOMER or MetaCyc_GHX4_2645_MONOMER | -
D-Fructose-1,6-bisphosphate 1-phosphohydrolase | H2O + D-fructofuranose 1,6-bisphosphate(4-) ⇌ beta-D-fructofuranose 6-phosphate(2-) + phosphate | intracellular | 3.1.3.11 | Cpha266_0686 or Cpha266_0589 or Cpha266_2597 or MetaCyc_GHX4_698_MONOMER | -
alpha-D-Glucose 6-phosphate ketol-isomerase | beta-D-fructofuranose 6-phosphate(2-) ⇌ alpha-D-glucose 6-phosphate(2-) | intracellular | 5.3.1.9 | Cpha266_1095 or MetaCyc_GHX4_1121_MONOMER | -
alpha-D-Glucose 6-phosphate ketol-isomerase | alpha-D-glucose 6-phosphate(2-) ⇌ beta-D-glucose 6-phosphate(2-) | intracellular | 5.1.3.15, 5.3.1.9 | Cpha266_1095 | -
D-glucose-6-phosphate aldose-ketose-isomerase | beta-D-fructofuranose 6-phosphate(2-) ⇌ beta-D-glucose 6-phosphate(2-) | intracellular | 5.3.1.9 | Cpha266_1095 or MetaCyc_GHX4_1121_MONOMER | -
ATP:beta-D-glucose 6-phosphotransferase | H(+) + beta-D-glucose 6-phosphate(2-) + ADP ⇌ beta-D-glucose + ATP | intracellular | 2.7.1.1, 2.7.1.2 | Cpha266_2372 or MetaCyc_GHX4_2413_MONOMER | -
Polyphosphate:D-glucose 6-phosphotransferase | beta-D-glucose + an oligophosphate ⇌ an oligophosphate + beta-D-glucose 6-phosphate(2-) | intracellular | 2.7.1.63 | Cpha266_2372 | -
Polyphosphate:D-glucose 6-phosphotransferase | an oligophosphate + alpha-D-glucose ⇌ an oligophosphate + alpha-D-glucose 6-phosphate(2-) | intracellular | 2.7.1.63 | Cpha266_2372 | -
ATP:alpha-D-glucose 6-phosphotransferase | H(+) + alpha-D-glucose 6-phosphate(2-) + ADP ⇌ ATP + alpha-D-glucose | intracellular | 2.7.1.1, 2.7.1.2 | Cpha266_2372 | -
alpha-D-Glucose 6-phosphate phosphohydrolase | H2O + alpha-D-glucose 6-phosphate(2-) ⇌ phosphate + alpha-D-glucose | intracellular | 3.1.3.9 | Cpha266_2372 | -
ADP:D-glucose 6-phosphotransferase | H(+) + AMP + alpha-D-glucose 6-phosphate(2-) ⇌ ADP + alpha-D-glucose | intracellular | 2.7.1.147 | Cpha266_2372 | -
D-glucose 1-epimerase | beta-D-glucose ⇌ alpha-D-glucose | intracellular | 5.1.3.3 | - | -
alpha-D-Glucose 1-phosphate 1,6-phosphomutase | alpha-D-glucose 6-phosphate(2-) ⇌ alpha-D-glucose 1-phosphate(2-) | intracellular | 5.4.2.10, 5.4.2.2, 5.4.2.5, 5.4.2.6, 5.4.2.8 | MetaCyc_GHX4_396_MONOMER | -
ADP:D-glucose 6-phosphotransferase | H(+) + AMP + beta-D-glucose 6-phosphate(2-) ⇌ beta-D-glucose + ADP | intracellular | 2.7.1.147 | Cpha266_2372 | -
ADP:D-fructose-6-phosphate 1-phosphotransferase | H(+) + AMP + D-fructofuranose 1,6-bisphosphate(4-) ⇌ ADP + beta-D-fructofuranose 6-phosphate(2-) | intracellular | 2.7.1.146 | Cpha266_0589 or Cpha266_0686 or Cpha266_2597 | -
ATP:3-phospho-D-glycerate 1-phosphotransferase | 3-phosphonato-D-glyceroyl phosphate(4-) + ADP ⇌ 3-phospho-D-glycerate + ATP | intracellular | 2.7.2.3 | Cpha266_2734 or MetaCyc_GHX4_2790_MONOMER | -

Subsystem: Glycolysis / Gluconeogenesis